Pathway: Metabolic pathways - Robbsia andropogonis (part 3 of 4)
KEGG pathway rand01100
Organism: Robbsia andropogonis (Prokaryotes > Bacteria > Betaproteobacteria > Robbsia)
Projected from a reference pathway through KEGG orthologs, so not all of it need apply to this organism.
Only part of this genome's gene assignments is listed here.

[Threonine biosynthesis, aspartate => homoserine => threonine (module M00018, partly present)]
(5) O-Phospho-L-homoserine <=> L-Threonine. O-Phospho-L-homoserine + H2O <=> L-Threonine + Orthophosphate (R01466, EC 4.2.3.1). Catalysed by threonine synthase: thrC (ACQUFY_07700).

[Isoleucine biosynthesis, pyruvate => 2-oxobutanoate (module M00535, partly present)]
(1) Pyruvate <=> (R)-2-Methylmalate. Reaction R07399.
(2) (R)-2-Methylmalate <=> 2-Methylmaleate. (R)-2-Methylmalate <=> 2-Methylmaleate + H2O (R03896, EC 4.2.1.35). Catalysed by 3-isopropylmalate/(R)-2-methylmalate dehydratase large subunit: leuC; 3-isopropylmalate/(R)-2-methylmalate dehydratase small subunit: leuD.
(3) 2-Methylmaleate <=> D-erythro-3-Methylmalate. 2-Methylmaleate + H2O <=> D-erythro-3-Methylmalate (R03898, EC 4.2.1.35). Catalysed by 3-isopropylmalate/(R)-2-methylmalate dehydratase large subunit: leuC; 3-isopropylmalate/(R)-2-methylmalate dehydratase small subunit: leuD.
(4) D-erythro-3-Methylmalate <=> 2-Oxobutanoate. 2-Oxobutanoate + CO2 + NADH + H+ <=> D-erythro-3-Methylmalate + NAD+ (R00994, EC 1.1.1.85). Catalysed by 3-isopropylmalate dehydrogenase: leuB.

[Serine biosynthesis, glycerate-3P => serine (module M00020, partly present)]
(1) 3-Phospho-D-glycerate <=> 3-Phosphonooxypyruvate. Reaction R01513.
(2) 3-Phosphonooxypyruvate <=> O-Phospho-L-serine. O-Phospho-L-serine + 2-Oxoglutarate <=> 3-Phosphonooxypyruvate + L-Glutamate (R04173, EC 2.6.1.52). Catalysed by phosphoserine aminotransferase: serC.
(3) O-Phospho-L-serine <=> L-Serine. O-Phospho-L-serine + H2O <=> L-Serine + Orthophosphate (R00582, EC 3.1.3.3). Catalysed by phosphoserine phosphatase: serB (ACQUFY_09925); phosphoserine / homoserine phosphotransferase: thrH.

[Methionine degradation (module M00035, partly present)]
(1) L-Methionine <=> S-Adenosyl-L-methionine. Orthophosphate + Diphosphate + S-Adenosyl-L-methionine <=> ATP + L-Methionine + H2O (R00177, EC 2.5.1.6). Catalysed by S-adenosylmethionine synthetase: metK (ACQUFY_01970).
(2) S-Adenosyl-L-methionine <=> S-Adenosyl-L-homocysteine. Reaction R04858.
(3) S-Adenosyl-L-homocysteine <=> L-Homocysteine. S-Adenosyl-L-homocysteine + H2O <=> Adenosine + L-Homocysteine (R00192, EC 3.13.2.1). Catalysed by adenosylhomocysteinase: ahcY (ACQUFY_01940).
(4) L-Serine + L-Homocysteine <=> L-Cystathionine. Reaction R01290.

[GDP-DDmanHep biosynthesis, sedoheptulose-7P => GDP-DDmanHep (module M01028, partly present)]
(1) Sedoheptulose 7-phosphate <=> D-glycero-alpha-D-manno-Heptose 7-phosphate (R09769, EC 5.3.1.28). Catalysed by D-sedoheptulose 7-phosphate isomerase: ACQUFY_01330.
(2) D-glycero-alpha-D-manno-Heptose 7-phosphate <=> D-glycero-alpha-D-manno-Heptose 1,7-bisphosphate. Reaction R09770.
(3) D-glycero-alpha-D-manno-Heptose 1,7-bisphosphate <=> D-glycero-alpha-D-manno-Heptose 1-phosphate. D-glycero-alpha-D-manno-Heptose 1,7-bisphosphate + H2O <=> D-glycero-alpha-D-manno-Heptose 1-phosphate + Orthophosphate (R09771, EC 3.1.3.83). Catalysed by D-glycero-D-manno-heptose 1,7-bisphosphate phosphatase: gmhB.
(4) D-glycero-alpha-D-manno-Heptose 1-phosphate <=> GDP-D-glycero-alpha-D-manno-heptose. Reaction R09772.

[Further reactions]
* 3-Oxopalmitoyl-CoA <=> Tetradecanoyl-CoA + Acetyl-CoA. Tetradecanoyl-CoA + Acetyl-CoA <=> CoA + 3-Oxopalmitoyl-CoA (R03991, EC 2.3.1.16). Catalysed by acetyl-CoA acyltransferase: ACQUFY_15065.
* 3-Oxotetradecanoyl-CoA <=> Lauroyl-CoA + Acetyl-CoA. Lauroyl-CoA + Acetyl-CoA <=> CoA + 3-Oxotetradecanoyl-CoA (R03858, EC 2.3.1.16). Catalysed by acetyl-CoA acyltransferase: ACQUFY_15065.
* 3-Oxododecanoyl-CoA <=> Decanoyl-CoA + Acetyl-CoA. Decanoyl-CoA + Acetyl-CoA <=> CoA + 3-Oxododecanoyl-CoA (R04742, EC 2.3.1.16). Catalysed by acetyl-CoA acyltransferase: ACQUFY_15065.
* 3-Oxodecanoyl-CoA <=> Octanoyl-CoA + Acetyl-CoA. Octanoyl-CoA + Acetyl-CoA <=> CoA + 3-Oxodecanoyl-CoA (R03778, EC 2.3.1.16). Catalysed by acetyl-CoA acyltransferase: ACQUFY_15065.
* 3-Oxooctanoyl-CoA <=> Hexanoyl-CoA + Acetyl-CoA. Hexanoyl-CoA + Acetyl-CoA <=> CoA + 3-Oxooctanoyl-CoA (R04747, EC 2.3.1.16). Catalysed by acetyl-CoA acyltransferase: ACQUFY_15065.
* 3-Oxohexanoyl-CoA <=> Butanoyl-CoA + Acetyl-CoA. Acetyl-CoA + Butanoyl-CoA <=> CoA + 3-Oxohexanoyl-CoA (R01177, EC 2.3.1.16, 2.3.1.9). Catalysed by acetyl-CoA C-acetyltransferase: ACQUFY_09955; acetyl-CoA acyltransferase: ACQUFY_15065.
* Acetoacetyl-CoA <=> Acetyl-CoA. 2 Acetyl-CoA <=> CoA + Acetoacetyl-CoA (R00238, EC 2.3.1.16, 2.3.1.9). Catalysed by acetyl-CoA C-acetyltransferase: ACQUFY_09955; acetyl-CoA acyltransferase: ACQUFY_15065.
* Acetyl-CoA <=> Malonyl-CoA. ATP + Acetyl-CoA + HCO3- <=> ADP + Orthophosphate + Malonyl-CoA (R00742, EC 6.4.1.2). Catalysed by acetyl-CoA carboxylase, biotin carboxylase subunit: accC (ACQUFY_04455); acetyl-CoA carboxylase carboxyl transferase subunit beta: accD (ACQUFY_06945); acetyl-CoA carboxylase biotin carboxyl carrier protein: accB (ACQUFY_04460).
* Succinate <=> Fumarate. Quinone + Succinate <=> Hydroquinone + Fumarate (R02164, EC 1.3.5.1). Catalysed by succinate dehydrogenase flavoprotein subunit: sdhA (ACQUFY_06875); succinate dehydrogenase membrane anchor subunit: sdhD (ACQUFY_06870).
* Fumarate <=> (S)-Malate. (S)-Malate <=> Fumarate + H2O (R01082, EC 4.2.1.2). Catalysed by fumarate hydratase, class II: fumC (ACQUFY_12980).
* gamma-Oxalocrotonate <=> 2-Hydroxy-2,4-pentadienoate. gamma-Oxalocrotonate <=> 2-Hydroxy-2,4-pentadienoate + CO2 (R02602, EC 4.1.1.77). Catalysed by 2-oxo-3-hexenedioate decarboxylase: ACQUFY_19725.
* 4-Hydroxy-2-oxopentanoate <=> Pyruvate + Acetaldehyde. Acetaldehyde + Pyruvate <=> 4-Hydroxy-2-oxopentanoate (R00750, EC 4.1.3.39). Catalysed by 4-hydroxy 2-oxovalerate aldolase: dmpG (ACQUFY_19735).
* Acetaldehyde <=> Acetyl-CoA. Acetaldehyde + CoA + NAD+ <=> Acetyl-CoA + NADH + H+ (R00228, EC 1.2.1.10). Catalysed by acetaldehyde dehydrogenase: ACQUFY_19730.
* 2-Oxo-5-methyl-cis-muconate <=> 2-Hydroxy-cis-hex-2,4-dienoate. 2-Oxo-5-methyl-cis-muconate <=> 2-Hydroxy-cis-hex-2,4-dienoate + CO2 (R05374, EC 4.1.1.77). Catalysed by 2-oxo-3-hexenedioate decarboxylase: ACQUFY_19725.
* 3-Oxo-OPC8-CoA <=> OPC6-CoA. OPC6-CoA + Acetyl-CoA <=> CoA + 3-Oxo-OPC8-CoA (R07891, EC 2.3.1.16). Catalysed by acetyl-CoA acyltransferase: ACQUFY_15065.
* 3-Oxo-OPC6-CoA <=> OPC4-CoA. OPC4-CoA + Acetyl-CoA <=> CoA + 3-Oxo-OPC6-CoA (R07895, EC 2.3.1.16). Catalysed by acetyl-CoA acyltransferase: ACQUFY_15065.
* 3-Oxo-OPC4-CoA <=> (+)-7-Isojasmonic acid CoA. (+)-7-Isojasmonic acid CoA + Acetyl-CoA <=> CoA + 3-Oxo-OPC4-CoA (R07899, EC 2.3.1.16). Catalysed by acetyl-CoA acyltransferase: ACQUFY_15065.
* Succinate <=> Succinyl-CoA. ATP + Succinate + CoA <=> ADP + Orthophosphate + Succinyl-CoA (R00405, EC 6.2.1.5). Catalysed by succinyl-CoA synthetase alpha subunit: sucD (ACQUFY_13480); succinyl-CoA synthetase beta subunit: sucC (ACQUFY_13485).
* Oxaloacetate + Acetyl-CoA <=> Citrate. Citrate + CoA <=> Acetyl-CoA + H2O + Oxaloacetate (R00351, EC 2.3.3.1). Catalysed by citrate synthase: gltA (ACQUFY_06890).
* D-Glyceraldehyde 3-phosphate + Glycerone phosphate <=> D-Fructose 1,6-bisphosphate. D-Fructose 1,6-bisphosphate <=> Glycerone phosphate + D-Glyceraldehyde 3-phosphate (R01068, EC 4.1.2.13). Catalysed by fructose-bisphosphate aldolase, class II: fba (ACQUFY_04855).
* D-Erythrose 4-phosphate + Glycerone phosphate <=> Sedoheptulose 1,7-bisphosphate. Sedoheptulose 1,7-bisphosphate <=> Glycerone phosphate + D-Erythrose 4-phosphate (R01829, EC 4.1.2.13). Catalysed by fructose-bisphosphate aldolase, class II: fba.
* 6-(Hydroxymethyl)-7,8-dihydropterin <=> 6-Hydroxymethyl-7,8-dihydropterin diphosphate. ATP + 6-(Hydroxymethyl)-7,8-dihydropterin <=> AMP + 6-Hydroxymethyl-7,8-dihydropterin diphosphate (R03503, EC 2.7.6.3). Catalysed by 2-amino-4-hydroxy-6-hydroxymethyldihydropteridine diphosphokinase: folK (ACQUFY_13960).
* 4-Methylthio-2-oxobutanoic acid <=> L-Methionine. 4-Methylthio-2-oxobutanoic acid + L-Glutamate <=> L-Methionine + 2-Oxoglutarate (R07396, EC 2.6.1.57). Catalysed by aromatic-amino-acid transaminase: ACQUFY_15195.
* Uroporphyrinogen III <=> Precorrin 2. 2 S-Adenosyl-L-methionine + Uroporphyrinogen III <=> 2 S-Adenosyl-L-homocysteine + Precorrin 2 (R03194, EC 2.1.1.107). Catalysed by uroporphyrin-III C-methyltransferase: cobA (ACQUFY_12680), cobA (ACQUFY_14630).
* Cobalt-factor III <=> Cobalt-precorrin 4. S-Adenosyl-L-methionine + Cobalt-factor III + Reduced acceptor <=> S-Adenosyl-L-homocysteine + Cobalt-precorrin 4 + Acceptor (R11580, EC 2.1.1.272). Catalysed by cobalt-precorrin 5A hydrolase / cobalt-factor III methyltransferase / precorrin-3B C17-methyltransferase: cobJ (ACQUFY_23875).
* Cobalt-precorrin 4 <=> Cobalt-precorrin 5A. Cobalt-precorrin 4 + S-Adenosyl-L-methionine <=> Cobalt-precorrin 5A + S-Adenosyl-L-homocysteine (R05810, EC 2.1.1.271). Catalysed by precorrin-4/cobalt-precorrin-4 C11-methyltransferase: cobM (ACQUFY_23910).
* Cobalt-precorrin 5A <=> Cobalt-precorrin 5B. Cobalt-precorrin 5A + H2O <=> Cobalt-precorrin 5B + Acetaldehyde (R07772, EC 3.7.1.12). Catalysed by cobalt-precorrin 5A hydrolase / cobalt-factor III methyltransferase / precorrin-3B C17-methyltransferase: cobJ.
* Cobalt-dihydro-precorrin 6 <=> Cobalt-precorrin 7. Cobalt-dihydro-precorrin 6 + S-Adenosyl-L-methionine <=> Cobalt-precorrin 7 + S-Adenosyl-L-homocysteine + CO2 (R07774, EC 2.1.1.196). Catalysed by precorrin-6B C5,15-methyltransferase / cobalt-precorrin-6B C5,C15-methyltransferase: cbiE (ACQUFY_23895).
* Cobalt-precorrin 7 <=> Cobalt-precorrin 8. Cobalt-precorrin 7 + S-Adenosyl-L-methionine <=> Cobalt-precorrin 8 + S-Adenosyl-L-homocysteine (R07775, EC 2.1.1.289). Catalysed by precorrin-6B C5,15-methyltransferase / cobalt-precorrin-6B C5,C15-methyltransferase: cbiE.
* Cobalt-precorrin 8 <=> Cobyrinate (R05814, EC 5.4.99.60). Catalysed by precorrin-8X/cobalt-precorrin-8 methylmutase: ACQUFY_23885.
* L-2-Aminoadipate 6-semialdehyde <=> L-2-Aminoadipate (R13037). Catalysed by L-aminoadipate-semialdehyde dehydrogenase: amaB (ACQUFY_14695).
* Precorrin 3B <=> Precorrin 4. S-Adenosyl-L-methionine + Precorrin 3B <=> S-Adenosyl-L-homocysteine + Precorrin 4 (R05180, EC 2.1.1.131). Catalysed by cobalt-precorrin 5A hydrolase / cobalt-factor III methyltransferase / precorrin-3B C17-methyltransferase: cobJ.
* Precorrin 4 <=> Precorrin 5. S-Adenosyl-L-methionine + Precorrin 4 <=> S-Adenosyl-L-homocysteine + Precorrin 5 (R05181, EC 2.1.1.133). Catalysed by precorrin-4/cobalt-precorrin-4 C11-methyltransferase: cobM.
* Precorrin 6Y <=> Precorrin 8X. 2 S-Adenosyl-L-methionine + Precorrin 6Y <=> 2 S-Adenosyl-L-homocysteine + Precorrin 8X + CO2 (R05149, EC 2.1.1.132). Catalysed by precorrin-6B C5,15-methyltransferase / cobalt-precorrin-6B C5,C15-methyltransferase: cbiE.
* Precorrin 8X <=> Hydrogenobyrinate (R05177, EC 5.4.99.61). Catalysed by precorrin-8X/cobalt-precorrin-8 methylmutase: ACQUFY_23885.
* Glycine <=> Ammonia. Glycine + Tetrahydrofolate + NAD+ <=> 5,10-Methylenetetrahydrofolate + Ammonia + CO2 + NADH + H+ (R01221, EC 1.4.1.27). Catalysed by glycine cleavage system T protein (aminomethyltransferase): gcvT (ACQUFY_00315); glycine cleavage system H protein: gcvH (ACQUFY_00320).
* GTP <=> 2,5-Diamino-6-(5-phospho-D-ribosylamino)pyrimidin-4(3H)-one. GTP + 4 H2O <=> Formate + 2,5-Diamino-6-(5-phospho-D-ribosylamino)pyrimidin-4(3H)-one + 2 Orthophosphate (R00425, EC 3.5.4.25). Catalysed by 3,4-dihydroxy 2-butanone 4-phosphate synthase / GTP cyclohydrolase II: ribBA (ACQUFY_05335), ribB (ACQUFY_07385), ribA (ACQUFY_10145).
* 2,5-Diamino-6-(5-phospho-D-ribosylamino)pyrimidin-4(3H)-one <=> 5-Amino-6-(5'-phosphoribosylamino)uracil. 2,5-Diamino-6-(5-phospho-D-ribosylamino)pyrimidin-4(3H)-one + H2O <=> 5-Amino-6-(5'-phosphoribosylamino)uracil + Ammonia (R03459, EC 3.5.4.26). Catalysed by diaminohydroxyphosphoribosylaminopyrimidine deaminase / 5-amino-6-(5-phosphoribosylamino)uracil reductase: ribD (ACQUFY_05345).
* 5-Amino-6-(5'-phosphoribosylamino)uracil <=> 5-Amino-6-(5'-phospho-D-ribitylamino)uracil. 5-Amino-6-(5'-phospho-D-ribitylamino)uracil + NADP+ <=> 5-Amino-6-(5'-phosphoribosylamino)uracil + NADPH + H+ (R03458, EC 1.1.1.193). Catalysed by diaminohydroxyphosphoribosylaminopyrimidine deaminase / 5-amino-6-(5-phosphoribosylamino)uracil reductase: ribD.
* D-Ribulose 5-phosphate <=> L-3,4-Dihydroxybutan-2-one 4-phosphate. D-Ribulose 5-phosphate <=> L-3,4-Dihydroxybutan-2-one 4-phosphate + Formate (R07281, EC 4.1.99.12). Catalysed by 3,4-dihydroxy 2-butanone 4-phosphate synthase / GTP cyclohydrolase II: ribBA, ribB, ribA.
* Aminoimidazole ribotide <=> 4-Amino-2-methyl-5-(phosphooxymethyl)pyrimidine. Aminoimidazole ribotide + S-Adenosyl-L-methionine <=> 4-Amino-2-methyl-5-(phosphooxymethyl)pyrimidine + 5'-Deoxyadenosine + L-Methionine + Formate + CO (R03472, EC 4.1.99.17). Catalysed by phosphomethylpyrimidine synthase: thiC (ACQUFY_08120).
* Thiamin monophosphate <=> Thiamin diphosphate. ATP + Thiamin monophosphate <=> ADP + Thiamin diphosphate (R00617, EC 2.7.4.16). Catalysed by thiamine-monophosphate kinase: thiL (ACQUFY_04510).
* 4-Hydroxybenzoate + all-trans-Polyprenyl diphosphate <=> 4-Hydroxy-3-polyprenylbenzoate. all-trans-Polyprenyl diphosphate + 4-Hydroxybenzoate <=> 4-Hydroxy-3-polyprenylbenzoate + Diphosphate (R05000, EC 2.5.1.39). Catalysed by 4-hydroxybenzoate polyprenyltransferase: ubiA (ACQUFY_14105).
* 2-Polyprenyl-6-hydroxyphenol <=> 2-Polyprenyl-6-methoxyphenol. 2-Polyprenyl-6-hydroxyphenol + S-Adenosyl-L-methionine <=> 2-Polyprenyl-6-methoxyphenol + S-Adenosyl-L-homocysteine (R08769, EC 2.1.1.222). Catalysed by 2-polyprenyl-6-hydroxyphenyl methylase / 3-demethylubiquinone-9 3-methyltransferase: ubiG (ACQUFY_13200).
* 2-Polyprenyl-6-methoxyphenol <=> 2-Methoxy-6-all-trans-polyprenyl-1,4-benzoquinol. 2-Polyprenyl-6-methoxyphenol + Oxygen <=> 2-Methoxy-6-all-trans-polyprenyl-1,4-benzoquinol + H2O (R12658, EC 1.14.13.-). Catalysed by 2-octaprenyl-6-methoxyphenol hydroxylase: ACQUFY_14900.
* 3-Demethylubiquinol <=> Ubiquinol. S-Adenosyl-L-methionine + 3-Demethylubiquinol <=> S-Adenosyl-L-homocysteine + Ubiquinol (R12657, EC 2.1.1.64). Catalysed by 2-polyprenyl-6-hydroxyphenyl methylase / 3-demethylubiquinone-9 3-methyltransferase: ubiG.
* D-Xylulose <=> D-Xylulose 5-phosphate. ATP + D-Xylulose <=> ADP + D-Xylulose 5-phosphate (R01639, EC 2.7.1.17). Catalysed by xylulokinase: xylB (ACQUFY_04080).
* L-Homocysteine <=> L-Methionine. 5-Methyltetrahydrofolate + L-Homocysteine <=> Tetrahydrofolate + L-Methionine (R00946, EC 2.1.1.13). Catalysed by 5-methyltetrahydrofolate--homocysteine methyltransferase: metH (ACQUFY_16625).
* L-Homocysteine <=> L-Methionine. 5-Methyltetrahydropteroyltri-L-glutamate + L-Homocysteine <=> Tetrahydropteroyltri-L-glutamate + L-Methionine (R04405, EC 2.1.1.14). Catalysed by 5-methyltetrahydropteroyltriglutamate--homocysteine methyltransferase: metE (ACQUFY_20490).
* Cob(II)yrinate a,c diamide <=> Adenosyl cobyrinate a,c diamide. 2 ATP + 2 Cob(II)yrinate a,c diamide + [Reduced NADPH---hemoprotein reductase] <=> 2 Triphosphate + 2 Adenosyl cobyrinate a,c diamide + [Oxidized NADPH---hemoprotein reductase] (R12184, EC 2.5.1.17). Catalysed by cob(I)alamin adenosyltransferase: cobO (ACQUFY_20270).
* Dimethylbenzimidazole <=> N1-(5-Phospho-alpha-D-ribosyl)-5,6-dimethylbenzimidazole. Nicotinate D-ribonucleotide + Dimethylbenzimidazole <=> Nicotinate + N1-(5-Phospho-alpha-D-ribosyl)-5,6-dimethylbenzimidazole + H+ (R04148, EC 2.4.2.21). Catalysed by nicotinate-nucleotide--dimethylbenzimidazole phosphoribosyltransferase: cobT (ACQUFY_16480).
* 3-Oxoadipyl-CoA <=> Succinyl-CoA. Succinyl-CoA + Acetyl-CoA <=> CoA + 3-Oxoadipyl-CoA (R00829, EC 2.3.1.16). Catalysed by acetyl-CoA acyltransferase: ACQUFY_15065.
* Coproporphyrin III <=> Fe-coproporphyrin III. Fe-coproporphyrin III + 2 H+ <=> Coproporphyrin III + Fe2+ (R11329, EC 4.99.1.9). Catalysed by protoporphyrin/coproporphyrin ferrochelatase: hemH.
* Quinolinate <=> Nicotinate D-ribonucleotide. Nicotinate D-ribonucleotide + Diphosphate + CO2 <=> Quinolinate + 5-Phospho-alpha-D-ribose 1-diphosphate (R03348, EC 2.4.2.19). Catalysed by nicotinate-nucleotide pyrophosphorylase (carboxylating): nadC (ACQUFY_16035).
* L-Leucine <=> 4-Methyl-2-oxopentanoate. L-Leucine + 2-Oxoglutarate <=> 4-Methyl-2-oxopentanoate + L-Glutamate (R01090, EC 2.6.1.42). Catalysed by branched-chain amino acid aminotransferase: ACQUFY_18150.
* 1-Deoxy-D-xylulose 5-phosphate <=> 2-C-Methyl-D-erythritol 4-phosphate. 2-C-Methyl-D-erythritol 4-phosphate + NADP+ <=> 1-Deoxy-D-xylulose 5-phosphate + NADPH + H+ (R05688, EC 1.1.1.267). Catalysed by 1-deoxy-D-xylulose-5-phosphate reductoisomerase: ispC (ACQUFY_07905).
* 4-(Cytidine 5'-diphospho)-2-C-methyl-D-erythritol <=> 2-Phospho-4-(cytidine 5'-diphospho)-2-C-methyl-D-erythritol. 4-(Cytidine 5'-diphospho)-2-C-methyl-D-erythritol + ATP <=> 2-Phospho-4-(cytidine 5'-diphospho)-2-C-methyl-D-erythritol + ADP (R05634, EC 2.7.1.148). Catalysed by 4-diphosphocytidyl-2-C-methyl-D-erythritol kinase: ispE (ACQUFY_15565).
* 2-C-Methyl-D-erythritol 2,4-cyclodiphosphate <=> 1-Hydroxy-2-methyl-2-butenyl 4-diphosphate. 2-C-Methyl-D-erythritol 2,4-cyclodiphosphate + 2 Reduced ferredoxin <=> 1-Hydroxy-2-methyl-2-butenyl 4-diphosphate + H2O + 2 Oxidized ferredoxin (R08689, EC 1.17.7.1). Catalysed by (E)-4-hydroxy-3-methylbut-2-enyl-diphosphate synthase: ispG (ACQUFY_10065).
* 2-C-Methyl-D-erythritol 2,4-cyclodiphosphate <=> 1-Hydroxy-2-methyl-2-butenyl 4-diphosphate. 1-Hydroxy-2-methyl-2-butenyl 4-diphosphate + H2O + Oxidized flavodoxin <=> 2-C-Methyl-D-erythritol 2,4-cyclodiphosphate + Reduced flavodoxin (R10859, EC 1.17.7.3). Catalysed by (E)-4-hydroxy-3-methylbut-2-enyl-diphosphate synthase: ispG.
* Pyruvate <=> L-Alanine. L-Alanine + 2-Oxoglutarate <=> Pyruvate + L-Glutamate (R00258, EC 2.6.1.2). Catalysed by alanine-synthesizing transaminase: ACQUFY_07690.
* Anthraniloyl-CoA <=> 2-Methylquinolin-4-ol. Anthraniloyl-CoA + 2 Malonyl-CoA <=> 2-Methylquinolin-4-ol + 3 CO2 + 3 CoA (R12049, EC 2.3.1.-). Catalysed by acyl carrier protein: acpP (ACQUFY_12485).
* Indoleglycerol phosphate <=> Indole. Indoleglycerol phosphate <=> Indole + D-Glyceraldehyde 3-phosphate (R02340, EC 4.2.1.20). Catalysed by tryptophan synthase alpha chain: trpA.
* Pantetheine 4'-phosphate <=> Dephospho-CoA. ATP + Pantetheine 4'-phosphate <=> Diphosphate + Dephospho-CoA (R03035, EC 2.7.7.3). Catalysed by pantetheine-phosphate adenylyltransferase: coaD (ACQUFY_15600).
* Acetate <=> Acetyl-CoA. ATP + Acetate + CoA <=> AMP + Diphosphate + Acetyl-CoA (R00235, EC 6.2.1.1). Catalysed by acetyl-CoA synthetase: acs (ACQUFY_11365).
* D-Glucose 1-phosphate <=> UDP-glucose. UTP + D-Glucose 1-phosphate <=> Diphosphate + UDP-glucose (R00289, EC 2.7.7.9). Catalysed by UTP--glucose-1-phosphate uridylyltransferase: galU (ACQUFY_12240).
* 5,10-Methylenetetrahydrofolate <=> 5-Methyltetrahydrofolate. 5-Methyltetrahydrofolate + NAD+ <=> 5,10-Methylenetetrahydrofolate + NADH + H+ (R07168, EC 1.5.1.54). Catalysed by methylenetetrahydrofolate reductase (NADH): metF (ACQUFY_01930).
* 2-Dehydro-3-deoxy-6-phospho-D-gluconate <=> D-Glyceraldehyde 3-phosphate + Pyruvate (R05605, EC 4.1.2.14). Catalysed by 2-dehydro-3-deoxyphosphogluconate aldolase / (4S)-4-hydroxy-2-oxoglutarate aldolase: eda (ACQUFY_14195).
* D-Galactonate <=> 2-Dehydro-3-deoxy-D-galactonate. D-Galactonate <=> 2-Dehydro-3-deoxy-D-galactonate + H2O (R03033, EC 4.2.1.6). Catalysed by galactonate dehydratase: dgoD (ACQUFY_18845).
* L-Dihydroanticapsin <=> L-Anticapsin. L-Dihydroanticapsin + NAD+ <=> L-Anticapsin + NADH + H+ (R10917, EC 1.1.1.385). Catalysed by dihydroanticapsin dehydrogenase: ACQUFY_10650.
* Phosphoenolpyruvate <=> 3-Phosphonopyruvate (R00661, EC 5.4.2.9). Catalysed by phosphoenolpyruvate phosphomutase: aepX (ACQUFY_08895).
* 3-Phosphonopyruvate <=> Phosphonoacetaldehyde. 3-Phosphonopyruvate <=> Phosphonoacetaldehyde + CO2 (R04053, EC 4.1.1.82). Catalysed by phosphonopyruvate decarboxylase: aepY (ACQUFY_08890).
* IMP <=> Inosine. IMP + H2O <=> Inosine + Orthophosphate (R01126, EC 3.1.3.5). Catalysed by 5'/3'-nucleotidase: surE (ACQUFY_02190), surE (ACQUFY_10115).
* AMP <=> Adenosine. AMP + H2O <=> Adenosine + Orthophosphate (R00183, EC 3.1.3.5). Catalysed by 5'/3'-nucleotidase: surE.
* Carbamoyl phosphate <=> N-Carbamoyl-L-aspartate. Carbamoyl phosphate + L-Aspartate <=> Orthophosphate + N-Carbamoyl-L-aspartate (R01397, EC 2.1.3.2). Catalysed by aspartate carbamoyltransferase catalytic subunit: ACQUFY_05050.
* Orotate + 5-Phospho-alpha-D-ribose 1-diphosphate <=> Orotidine 5'-phosphate. Orotidine 5'-phosphate + Diphosphate <=> Orotate + 5-Phospho-alpha-D-ribose 1-diphosphate (R01870, EC 2.4.2.10). Catalysed by orotate phosphoribosyltransferase: ACQUFY_15835.
* Orotidine 5'-phosphate <=> UMP. Orotidine 5'-phosphate <=> UMP + CO2 (R00965, EC 4.1.1.23). Catalysed by orotidine-5'-phosphate decarboxylase: pyrF (ACQUFY_04495).
* N-Formyl-L-glutamate <=> L-Glutamate. N-Formyl-L-glutamate + H2O <=> Formate + L-Glutamate (R00525, EC 3.5.1.68). Catalysed by N-formylglutamate deformylase: hutG (ACQUFY_17480).
* 7,8-Dihydroneopterin 3'-triphosphate <=> 6-Pyruvoyltetrahydropterin. 7,8-Dihydroneopterin 3'-triphosphate <=> 6-Pyruvoyltetrahydropterin + Triphosphate (R04286, EC 4.2.3.12). Catalysed by 6-pyruvoyltetrahydropterin/6-carboxytetrahydropterin synthase: queD.
* L-Serine <=> O-Acetyl-L-serine. L-Serine + Acetyl-CoA <=> O-Acetyl-L-serine + CoA (R00586, EC 2.3.1.30). Catalysed by serine O-acetyltransferase: epsC (ACQUFY_16955), cysE (ACQUFY_18050).
* L-Tyrosine <=> 3-(4-Hydroxyphenyl)pyruvate. L-Tyrosine + 2-Oxoglutarate <=> 3-(4-Hydroxyphenyl)pyruvate + L-Glutamate (R00734, EC 2.6.1.57, 2.6.1.9). Catalysed by histidinol-phosphate aminotransferase: hisC; aromatic-amino-acid transaminase: ACQUFY_15195.
* 4-Fumarylacetoacetate <=> Acetoacetate + Fumarate. Acetoacetate + Fumarate <=> 4-Fumarylacetoacetate + H2O (R01364, EC 3.7.1.2). Catalysed by fumarylacetoacetase: fahA (ACQUFY_03920).
* Iminoaspartate <=> Quinolinate. Quinolinate + 2 H2O + Orthophosphate <=> Iminoaspartate + Glycerone phosphate (R04292, EC 2.5.1.72). Catalysed by quinolinate synthase: nadA (ACQUFY_20230).
* 3-Oxopropanoate <=> Acetyl-CoA. 3-Oxopropanoate + CoA + NAD+ <=> Acetyl-CoA + CO2 + NADH + H+ (R00705, EC 1.2.1.18, 1.2.1.27). Catalysed by malonate-semialdehyde dehydrogenase (acetylating) / methylmalonate-semialdehyde dehydrogenase: ACQUFY_23640.
* 3-Oxopropanoate <=> Acetyl-CoA. 3-Oxopropanoate + CoA + NADP+ <=> Acetyl-CoA + CO2 + NADPH + H+ (R00706, EC 1.2.1.18). Catalysed by malonate-semialdehyde dehydrogenase (acetylating) / methylmalonate-semialdehyde dehydrogenase: ACQUFY_23640.
* Sarcosine <=> Glycine. Sarcosine + H2O + Oxygen <=> Glycine + Formaldehyde + Hydrogen peroxide (R00610, EC 1.5.3.1). Catalysed by sarcosine oxidase: solA (ACQUFY_20325).
* 8-Amino-7-(carboxyamino)nonanoate <=> Dethiobiotin. 8-Amino-7-(carboxyamino)nonanoate + ATP <=> Dethiobiotin + ADP + Orthophosphate (R12934, EC 6.3.3.3). Catalysed by dethiobiotin synthetase: bioD.
* GDP-mannose <=> GDP-4-dehydro-6-deoxy-D-mannose. GDP-mannose <=> GDP-4-dehydro-6-deoxy-D-mannose + H2O (R00888, EC 4.2.1.47). Catalysed by GDPmannose 4,6-dehydratase: gmd (ACQUFY_05130).
* L-Glutamate <=> L-Glutamyl 5-phosphate. ATP + L-Glutamate <=> ADP + L-Glutamyl 5-phosphate (R00239, EC 2.7.2.11). Catalysed by glutamate 5-kinase: proB (ACQUFY_04375).
* Sulfate <=> Adenylyl sulfate. ATP + Sulfate <=> Diphosphate + Adenylyl sulfate (R00529, EC 2.7.7.4). Catalysed by sulfate adenylyltransferase subunit 2: cysD (ACQUFY_14640).
* 3'-Phosphoadenylyl sulfate <=> Sulfite. Thioredoxin + 3'-Phosphoadenylyl sulfate <=> Thioredoxin disulfide + Sulfite + Adenosine 3',5'-bisphosphate (R02021, EC 1.8.4.8). Catalysed by phosphoadenosine phosphosulfate reductase: ACQUFY_14645.
* [Protein]-S8-aminomethyldihydrolipoyllysine + Tetrahydrofolate <=> Dihydrolipoylprotein + 5,10-Methylenetetrahydrofolate + Ammonia (R04125, EC 2.1.2.10). Catalysed by glycine cleavage system T protein (aminomethyltransferase): gcvT.
* UDP-alpha-D-galactose <=> UDP-glucose. UDP-glucose <=> UDP-alpha-D-galactose (R00291, EC 5.1.3.2). Catalysed by UDP-glucose 4-epimerase: galE (ACQUFY_05205).
* 2-Oxo-2,3-dihydrofuran-5-acetate <=> 3-Oxoadipate. 2-Oxo-2,3-dihydrofuran-5-acetate + H2O <=> 3-Oxoadipate (R02991, EC 3.1.1.24). Catalysed by 3-oxoadipate enol-lactonase / 4-carboxymuconolactone decarboxylase: pcaD (ACQUFY_19950).
* GMP <=> Guanosine. GMP + H2O <=> Guanosine + Orthophosphate (R01227, EC 3.1.3.5). Catalysed by 5'/3'-nucleotidase: surE.
* N-Acetylmuramic acid 6-phosphate <=> N-Acetylmuramate. N-Acetylmuramic acid 6-phosphate + H2O <=> N-Acetylmuramate + Orthophosphate (R11785, EC 3.1.3.105). Catalysed by N-acetyl-D-muramate 6-phosphate phosphatase: ACQUFY_13205.
* Prephenate <=> L-Arogenate. Oxaloacetate + L-Arogenate <=> L-Aspartate + Prephenate (R01731, EC 2.6.1.57). Catalysed by aromatic-amino-acid transaminase: ACQUFY_15195.
* L-Arogenate <=> L-Phenylalanine. L-Arogenate <=> L-Phenylalanine + H2O + CO2 (R00691, EC 4.2.1.51). Catalysed by chorismate mutase / prephenate dehydratase: pheA.
* Starch <=> D-Glucose 1-phosphate. Starch + Orthophosphate <=> Amylose + D-Glucose 1-phosphate (R02111, EC 2.4.1.1). Catalysed by 4-alpha-glucanotransferase: malQ (ACQUFY_07025).
* UDP-N-acetyl-alpha-D-glucosamine <=> UDP-N-acetyl-D-mannosamine (R00420, EC 5.1.3.14). Catalysed by UDP-N-acetylglucosamine 2-epimerase (non-hydrolysing): wecB (ACQUFY_05090).
* Ubiquinone + NADH + H+ => Ubiquinol + NAD+. Ubiquinone + NADH + H+ + 4 H+ <=> Ubiquinol + NAD+ + 4 H+ (R11945, EC 7.1.1.2). Catalysed by NADH-quinone oxidoreductase subunit F: nuoF (ACQUFY_11600); NADH-quinone oxidoreductase subunit H: nuoH (ACQUFY_11590); NADH-quinone oxidoreductase subunit I: nuoI (ACQUFY_11585); NADH-quinone oxidoreductase subunit K: nuoK (ACQUFY_11575); NADH-quinone oxidoreductase subunit L: nuoL (ACQUFY_11570); NADH-quinone oxidoreductase subunit N: nuoN (ACQUFY_11560).
* Anthranilate <=> Catechol. Anthranilate + Oxygen + NADH + H+ <=> Catechol + Ammonia + CO2 + NAD+ (R00823, EC 1.14.12.1). Catalysed by anthranilate 1,2-dioxygenase ferredoxin component: andAb (ACQUFY_11070).
* Anthranilate <=> Catechol. Anthranilate + Oxygen + NADPH + H+ <=> Catechol + Ammonia + CO2 + NADP+ (R00825, EC 1.14.12.1). Catalysed by anthranilate 1,2-dioxygenase ferredoxin component: andAb.
